One subsystem of AGORA2 Enterococcus faecalis UAA948, a genome-scale metabolic model of Enterococcus faecalis UAA948, version 2.01: 3 reactions and 2 genes.

- 2-phosphonatoglycolate(3-) + Water -> glycolate + hydrogenphosphate in the cytosol. Phosphoglycolate Phosphatase (EC 3.1.3.18), encoded by U9G_RS17310.
- 2-Hydroxy-3-oxopropanoate + proton + Nicotinamide adenine dinucleotide - reduced -> D-glycerate + Nicotinamide adenine dinucleotide in the cytosol. tartronate semialdehyde reductase irreversible, encoded by U9G_RS17120.
- 2-Hydroxy-3-oxopropanoate + proton + Nicotinamide adenine dinucleotide phosphate - reduced <-> D-glycerate + Nicotinamide adenine dinucleotide phosphate in the cytosol. tartronate semialdehyde reductase, NADP (EC 1.1.1.60), encoded by U9G_RS17120.

Subsystem: Glyoxylate and dicarboxylate metabolism